# Glutathione metabolism - Salmonella enterica subsp. enterica serovar Enteritidis EC20090332
KEGG pathway senv00480
Organism: Salmonella enterica subsp. enterica serovar Enteritidis EC20090332 (Prokaryotes > Bacteria > Enterobacteria > Salmonella)
Genes are placed on KEGG's reference pathway by orthology. The organism may not use every step.
Class: Metabolism > Metabolism of other amino acids

Glutathione biosynthesis, glutamate => glutathione (module M00118, complete in this genome):
1) L-Glutamate => gamma-L-Glutamyl-L-cysteine. ATP + L-Glutamate + L-Cysteine <=> ADP + Orthophosphate + gamma-L-Glutamyl-L-cysteine (R00894, EC 6.3.2.2). Catalysed by glutamate---cysteine ligase: AU39_13520; glutamate---cysteine ligase / carboxylate-amine ligase: AU39_02825.
2) gamma-L-Glutamyl-L-cysteine => Glutathione. ATP + gamma-L-Glutamyl-L-cysteine + Glycine <=> ADP + Orthophosphate + Glutathione (R00497, EC 6.3.2.3). Catalysed by glutathione synthase: AU39_14935.

Further reactions:
- 5-Oxoproline => L-Glutamate. ATP + 5-Oxoproline + 2 H2O <=> ADP + Orthophosphate + L-Glutamate (R00251, EC 3.5.2.9). Catalysed by 5-oxoprolinase (ATP-hydrolysing) subunit A: AU39_03495; 5-oxoprolinase (ATP-hydrolysing) subunit B: AU39_03485; 5-oxoprolinase (ATP-hydrolysing) subunit C: AU39_03490.
- NADPH + Glutathione disulfide => NADP+ + Glutathione. 2 Glutathione + NADP+ <=> Glutathione disulfide + NADPH + H+ (R00115, EC 1.8.1.7). Catalysed by glutathione reductase (NADPH): AU39_17645.
- Glutathione => Glutathione disulfide. Hydrogen peroxide + 2 Glutathione <=> Glutathione disulfide + 2 H2O (R00274, EC 1.11.1.9). Catalysed by glutathione peroxidase: btuE (AU39_08830).
- Glutathione => Cys-Gly + L-Glutamate. Glutathione + H2O <=> Cys-Gly + L-Glutamate (R00494, EC 3.4.19.13). Catalysed by gamma-glutamyltranspeptidase / glutathione hydrolase: ggt (AU39_17420).
- Cys-Gly => Glycine + L-Cysteine. Cys-Gly + H2O <=> L-Cysteine + Glycine (R00899, EC 3.4.11.1, 3.4.11.2, 3.4.11.23, 3.4.13.-). Catalysed by leucyl aminopeptidase: AU39_21855; aminopeptidase N: pepN (AU39_04755); dipeptidase D: AU39_01520; PepB aminopeptidase: AU39_12760.
- Glutathione + L-Amino acid => (5-L-Glutamyl)-L-amino acid + Cys-Gly. Glutathione + L-Amino acid <=> Cys-Gly + (5-L-Glutamyl)-L-amino acid (R01262, EC 2.3.2.2). Catalysed by gamma-glutamyltranspeptidase / glutathione hydrolase: ggt.
- Spermidine + Glutathione => Glutathionylspermidine. ATP + Glutathione + Spermidine <=> ADP + Orthophosphate + Glutathionylspermidine (R01917, EC 6.3.1.8). Catalysed by glutathionylspermidine amidase/synthetase: AU39_15170.
- Glutathionylspermidine => Spermidine + Glutathione. Glutathionylspermidine + H2O <=> Glutathione + Spermidine (R01918, EC 3.5.1.78). Catalysed by glutathionylspermidine amidase/synthetase: AU39_15170.
- RX + Glutathione => R-S-Glutathione. RX + Glutathione <=> Halide + R-S-Glutathione (R03522, EC 2.5.1.18). Catalysed by glutathione S-transferase: AU39_04190, AU39_08275, AU39_11795, AU39_20895.
- R-S-Glutathione => R-S-Cysteinylglycine + L-Glutamate. R-S-Glutathione + H2O <=> R-S-Cysteinylglycine + L-Glutamate (R03916, EC 2.3.2.2). Catalysed by gamma-glutamyltranspeptidase / glutathione hydrolase: ggt.
- R-S-Cysteinylglycine => S-Substituted L-cysteine + Glycine. R-S-Cysteinylglycine + H2O <=> S-Substituted L-cysteine + Glycine (R04951, EC 3.4.11.1, 3.4.11.2, 3.4.11.23, 3.4.13.-). Catalysed by leucyl aminopeptidase: AU39_21855; aminopeptidase N: pepN; dipeptidase D: AU39_01520; PepB aminopeptidase: AU39_12760.
- NADP+ => NADPH. Isocitrate + NADP+ <=> 2-Oxoglutarate + CO2 + NADPH + H+ (R00267, EC 1.1.1.42). Catalysed by isocitrate dehydrogenase: AU39_09390.
- NADP+ => NADPH. 6-Phospho-D-gluconate + NADP+ <=> D-Ribulose 5-phosphate + CO2 + NADPH + H+ (R01528, EC 1.1.1.44). Catalysed by 6-phosphogluconate dehydrogenase: AU39_10505.
- NADP+ => NADPH. beta-D-Glucose 6-phosphate + NADP+ <=> D-Glucono-1,5-lactone 6-phosphate + NADPH + H+ (R02736, EC 1.1.1.363, 1.1.1.49). Catalysed by glucose-6-phosphate 1-dehydrogenase: AU39_05770.
- L-Ornithine => Putrescine. L-Ornithine <=> Putrescine + CO2 (R00670, EC 4.1.1.17). Catalysed by ornithine decarboxylase: AU39_03425, AU39_15030.
- Putrescine => Spermidine. S-Adenosylmethioninamine + Putrescine <=> 5'-Methylthioadenosine + Spermidine (R01920, EC 2.5.1.16). Catalysed by spermidine synthase: AU39_00850.
- Cadaverine => Aminopropylcadaverine. S-Adenosylmethioninamine + Cadaverine <=> 5'-Methylthioadenosine + Aminopropylcadaverine (R08359, EC 2.5.1.16). Catalysed by spermidine synthase: AU39_00850.

Modules complete in this genome:
- Glutathione biosynthesis, glutamate => glutathione (M00118)
